One subsystem of Model Exported from COBRA Toolbox (emilpaulitz/PCM), a genome-scale metabolic model of an organism or community that the file does not name: 7 reactions and 4 genes.

1. Phosphoenolpyruvate:D-erythrose-4-phosphate C-(1-carboxyvinyl)transferase (phosphate hydrolysing, 2-carboxy-2-oxoethyl-forming), EC 2.5.1.54
   H2O, water + Phosphoenolpyruvate + Erythrose 4-phosphate + 0.1111 prot_G00140 => Orthophosphate + 3-Deoxy-D-arabino-heptulosonate-7-phosphate  (chloroplast)
   Genes: ATTsu_0_1G30790
   Rhea 14717, 14718; KEGG R01826; MetaNetX MNXR97218

2. Phosphoenolpyruvate:D-erythrose-4-phosphate C-(1-carboxyvinyl)transferase (phosphate hydrolysing, 2-carboxy-2-oxoethyl-forming) (reversible), EC 2.5.1.54
   Orthophosphate + 3-Deoxy-D-arabino-heptulosonate-7-phosphate + 0.1111 prot_G00140 => H2O, water + Phosphoenolpyruvate + Erythrose 4-phosphate  (chloroplast)
   Genes: ATTsu_0_1G30790
   Rhea 14717, 14718; KEGG R01826; MetaNetX MNXR97218

3. Phosphoenolpyruvate:D-erythrose-4-phosphate C-(1-carboxyvinyl)transferase (phosphate hydrolysing, 2-carboxy-2-oxoethyl-forming), EC 2.5.1.54
   H2O, water + Phosphoenolpyruvate + Erythrose 4-phosphate + 0.106965 prot_G01040 => Orthophosphate + 3-Deoxy-D-arabino-heptulosonate-7-phosphate  (chloroplast)
   Genes: ATTsu_0_4G40780
   Rhea 14717, 14718; KEGG R01826; MetaNetX MNXR97218

4. Phosphoenolpyruvate:D-erythrose-4-phosphate C-(1-carboxyvinyl)transferase (phosphate hydrolysing, 2-carboxy-2-oxoethyl-forming) (reversible), EC 2.5.1.54
   Orthophosphate + 3-Deoxy-D-arabino-heptulosonate-7-phosphate + 0.106965 prot_G01040 => H2O, water + Phosphoenolpyruvate + Erythrose 4-phosphate  (chloroplast)
   Genes: ATTsu_0_4G40780
   Rhea 14717, 14718; KEGG R01826; MetaNetX MNXR97218

5. Phosphoenolpyruvate:D-erythrose-4-phosphate C-(1-carboxyvinyl)transferase (phosphate hydrolysing, 2-carboxy-2-oxoethyl-forming), EC 2.5.1.54
   H2O, water + Phosphoenolpyruvate + Erythrose 4-phosphate + 0.110253 prot_G00990 => Orthophosphate + 3-Deoxy-D-arabino-heptulosonate-7-phosphate  (chloroplast)
   Genes: ATTsu_0_4G47200
   Rhea 14717, 14718; KEGG R01826; MetaNetX MNXR97218

6. Phosphoenolpyruvate:D-erythrose-4-phosphate C-(1-carboxyvinyl)transferase (phosphate hydrolysing, 2-carboxy-2-oxoethyl-forming) (reversible), EC 2.5.1.54
   Orthophosphate + 3-Deoxy-D-arabino-heptulosonate-7-phosphate + 0.110253 prot_G00990 => H2O, water + Phosphoenolpyruvate + Erythrose 4-phosphate  (chloroplast)
   Genes: ATTsu_0_4G47200
   Rhea 14717, 14718; KEGG R01826; MetaNetX MNXR97218

7. 2-Dehydro-3-deoxy-D-arabino-heptonate 7-phosphate phosphate-lyase (cyclyzing), EC 4.2.3.4
   3-Deoxy-D-arabino-heptulosonate-7-phosphate + 0.000445233 prot_G01504 => Orthophosphate + 3-Dehydroquinate  (chloroplast)
   Genes: ATTsu_0_5G64950
   Rhea 21968, 21969; KEGG R03083; MetaNetX MNXR153354

Subsystem: MetaCyc:3-dehydroquinate biosynthesis I